One subsystem of E_coli_CFT073 (behzadk/ParaGEM), a genome-scale metabolic model of an organism or community that the file does not name: 38 reactions and 41 genes.
The model file names no subsystems; reactions are grouped by the subsystem or pathway that their identifiers have in BiGG, VMH, KEGG or MetaCyc, so a group may be only a fragment of its pathway.

1. Acetylornithine deacetylase, EC 3.5.1.16
   N2-Acetyl-L-ornithine + H2O => Acetate + Ornithine  (cytosol)
   Genes: AAN83344_1

2. Ornithine carbamoyltransferase, EC 2.1.3.3
   Carbamoyl phosphate + Ornithine <=> L-Citrulline + H+ + Phosphate  (cytosol)
   Genes: AAN81893_1 or AAN83770_1 or AAN83775_1

3. Argininosuccinate synthase, EC 6.3.4.5
   L-Aspartate + ATP + L-Citrulline => AMP + N(omega)-(L-Arginino)succinate + H+ + Diphosphate  (cytosol)
   Genes: AAN82370_1 or AAN83347_1

4. Argininosuccinate lyase, EC 4.3.2.1
   N(omega)-(L-Arginino)succinate <=> L-Arginine + Fumarate  (cytosol)
   Genes: AAN82370_1 or AAN83347_1

5. Arginine decarboxylase, EC 4.1.1.19
   L-Arginine + H+ => Agmatine + CO2  (cytosol)
   Genes: AAN81972_1 or AAN83546_1

6. Agmatinase, EC 3.5.3.11
   Agmatine + H2O => Putrescine + Urea  (cytosol)
   Genes: AAN81970_1

7. Putrescine Transaminase, EC 2.6.1.82
   2-Oxoglutarate + Putrescine => 4-Aminobutanal + L-Glutamate  (cytosol)
   Genes: AAN82273_1

8. Aminobutyraldehyde dehydrogenase, EC 1.2.1.3
   4-Aminobutanal + H2O + Nicotinamide adenine dinucleotide => 4-Aminobutanoate + 2 H+ + Nicotinamide adenine dinucleotide - reduced  (cytosol)
   Genes: AAN80331_1

9. 4-aminobutyrate transaminase, EC 2.6.1.19
   4-Aminobutanoate + 2-Oxoglutarate => L-Glutamate + Succinic semialdehyde  (cytosol)
   Genes: AAN81662_1

10. N-acetylglutamate synthase, EC 2.3.1.1
   Acetyl-CoA + L-Glutamate => N-Acetyl-L-glutamate + Coenzyme A + H+  (cytosol)
   Genes: AAN81857_1

11. Acetylglutamate kinase, EC 2.7.2.8
   N-Acetyl-L-glutamate + ATP => N-Acetyl-L-glutamyl 5-phosphate + ADP  (cytosol)
   Genes: AAN83346_1

12. N-acetyl-g-glutamyl-phosphate reductase, EC 1.2.1.38
   N-Acetyl-L-glutamate 5-semialdehyde + Nicotinamide adenine dinucleotide phosphate + Phosphate <=> N-Acetyl-L-glutamyl 5-phosphate + H+ + Nicotinamide adenine dinucleotide phosphate - reduced  (cytosol)
   Genes: AAN83345_1

13. Acetylornithine transaminase, EC 2.6.1.11
   N2-Acetyl-L-ornithine + 2-Oxoglutarate <=> N-Acetyl-L-glutamate 5-semialdehyde + L-Glutamate  (cytosol)
   Genes: AAN80607_1 or AAN82572_1

14. N-acetylornithine deacetylase
   N-Acetyl-L-glutamate 5-semialdehyde + H2O => Acetate + L-Glutamate 5-semialdehyde  (cytosol)
   Genes: AAN83344_1

15. L-glutamate 5-semialdehyde dehydratase (spontaneous)
   L-Glutamate 5-semialdehyde => 1-Pyrroline-5-carboxylate + H+ + H2O  (cytosol)
   Genes: none (spontaneous)

16. 1-pyrroline-5-carboxylate dehydrogenase, EC 1.5.1.12
   1-Pyrroline-5-carboxylate + 2 H2O + Nicotinamide adenine dinucleotide => L-Glutamate + H+ + Nicotinamide adenine dinucleotide - reduced  (cytosol)
   Genes: AAN79619_1

17. Glutamate 5-kinase, EC 2.7.2.11
   ATP + L-Glutamate => ADP + L-Glutamate 5-phosphate  (cytosol)
   Genes: AAN78870_1

18. Glutamate-5-semialdehyde dehydrogenase, EC 1.2.1.41
   L-Glutamate 5-phosphate + H+ + Nicotinamide adenine dinucleotide phosphate - reduced => L-Glutamate 5-semialdehyde + Nicotinamide adenine dinucleotide phosphate + Phosphate  (cytosol)
   Genes: AAN78871_1

19. Pyrroline-5-carboxylate reductase, EC 1.5.1.2
   1-Pyrroline-5-carboxylate + 2 H+ + Nicotinamide adenine dinucleotide phosphate - reduced => Nicotinamide adenine dinucleotide phosphate + L-Proline  (cytosol)
   Genes: AAN78971_1

20. Proline dehydrogenase, EC 1.5.99.8
   Flavin adenine dinucleotide oxidized + L-Proline => 1-Pyrroline-5-carboxylate + Flavin adenine dinucleotide reduced + H+  (cytosol)
   Genes: AAN79619_1

21. Gamma-hydroxybutyrate dehydrogenase (NADH), EC 1.1.1.61
   H+ + Nicotinamide adenine dinucleotide - reduced + Succinic semialdehyde <=> Gamma-hydroxybutyrate + Nicotinamide adenine dinucleotide  (cytosol)
   Genes: AAN83255_1

22. Succinate-semialdehyde dehydrogenase (NAD), EC 1.2.1.24
   H2O + Nicotinamide adenine dinucleotide + Succinic semialdehyde => 2 H+ + Nicotinamide adenine dinucleotide - reduced + Succinate  (cytosol)
   Genes: AAN80405_1 or AAN81661_1

23. Succinate-semialdehyde dehydrogenase (NADP), EC 1.2.1.79
   H2O + Nicotinamide adenine dinucleotide phosphate + Succinic semialdehyde => 2 H+ + Nicotinamide adenine dinucleotide phosphate - reduced + Succinate  (cytosol)
   Genes: AAN80405_1 or AAN81661_1

24. Spermidine synthase, EC 2.5.1.16
   S-Adenosylmethioninamine + Putrescine => 5-Methylthioadenosine + H+ + Spermidine  (cytosol)
   Genes: AAN78644_1

25. Methylthioadenosine nucleosidase, EC 3.2.2.9
   5-Methylthioadenosine + H2O => 5-Methylthio-D-ribose + Adenine  (cytosol)
   Genes: AAN78689_1

26. Glutathionylspermidine synthetase, EC 6.3.1.8, 6.3.1.9
   ATP + Reduced glutathione + Spermidine => ADP + Glutathionylspermidine + H+ + Phosphate  (cytosol)
   Genes: AAN82169_1 or AAN82228_1

27. Glutathionylspermidine amidase, EC 3.5.1.-, 3.5.1.78
   Glutathionylspermidine + H2O => Reduced glutathione + Spermidine  (cytosol)
   Genes: AAN82169_1 or AAN82228_1

28. Arginine succinyltransferase, EC 2.3.1.109
   L-Arginine + Succinyl-CoA => Coenzyme A + H+ + N2-Succinyl-L-arginine  (cytosol)
   Genes: AAN80606_1

29. Succinylarginine dihydrolase, EC 3.5.3.23
   2 H+ + 2 H2O + N2-Succinyl-L-arginine => CO2 + 2 Ammonium + N2-Succinyl-L-ornithine  (cytosol)
   Genes: AAN80604_1 or AAN80607_1

30. Succinylornithine transaminase, EC 2.6.1.81
   2-Oxoglutarate + N2-Succinyl-L-ornithine => L-Glutamate + N2-Succinyl-L-glutamate 5-semialdehyde  (cytosol)
   Genes: AAN80604_1 or AAN80607_1

31. Succinylglutamic semialdehyde dehydrogenase, EC 1.2.1.71
   H2O + Nicotinamide adenine dinucleotide + N2-Succinyl-L-glutamate 5-semialdehyde => 2 H+ + Nicotinamide adenine dinucleotide - reduced + N2-Succinyl-L-glutamate  (cytosol)
   Genes: AAN80605_1

32. Succinylglutamate desuccinylase, EC 3.5.1.96
   H2O + N2-Succinyl-L-glutamate => L-Glutamate + Succinate  (cytosol)
   Genes: AAN80603_1

33. Ornithine Decarboxylase, EC 4.1.1.17
   H+ + Ornithine => CO2 + Putrescine  (cytosol)
   Genes: AAN79250_1 or AAN82001_1

34. Ornithine transaminase, EC 2.6.1.13
   2-Oxoglutarate + Ornithine => L-Glutamate + L-Glutamate 5-semialdehyde  (cytosol)
   Genes: AAN82273_1

35. Adenosylmethionine decarboxylase, EC 4.1.1.50
   S-Adenosyl-L-methionine + H+ => S-Adenosylmethioninamine + CO2  (cytosol)
   Genes: AAN78643_1

36. Aminopeptidase (pro-gly)
   H2O + L-Prolinylglycine => Glycine + L-Proline  (cytosol)
   Genes: AAN78864_1 or AAN79543_1 or AAN81498_1 or AAN83782_1

37. Arginine decarboxylase, EC 4.1.1.19
   L-Arginine + H+ => Agmatine + CO2  (periplasm)
   Genes: AAN81972_1

38. Carbamoyl-phosphate synthase (glutamine-hydrolysing), EC 6.3.5.5
   2 ATP + L-Glutamine + H2O + Bicarbonate => 2 ADP + Carbamoyl phosphate + L-Glutamate + 2 H+ + Phosphate  (cytosol)
   Genes: AAN78538_1 or AAN78539_1 or (AAN78538_1 and AAN78539_1)

Genes: AAN81662_1, AAN80331_1, AAN83346_1, AAN81857_1, AAN83344_1, AAN80607_1, AAN82572_1, AAN78643_1, AAN81970_1, AAN83345_1, AAN78864_1, AAN79543_1, AAN81498_1, AAN83782_1, AAN81972_1, AAN83546_1, AAN82370_1, AAN83347_1, AAN80606_1, AAN78538_1, AAN78539_1, AAN78871_1, AAN83255_1, AAN78870_1, AAN82169_1, AAN82228_1, AAN78689_1, AAN81893_1, AAN83770_1, AAN83775_1, AAN79250_1, AAN82001_1, AAN82273_1, AAN79619_1, AAN78971_1, AAN80604_1, AAN80603_1, AAN80605_1, AAN78644_1, AAN80405_1, AAN81661_1

Subsystem: Arginine and proline metabolism